Anthocyanin biosynthesis in Loigolactobacillus backii
Subsystem of Lactobacillus backii strain L101 (Tjmoutinho/Lactobacillus), a genome-scale metabolic model of Loigolactobacillus backii. It holds 6 reactions and 1 gene.
The model file names no subsystems; reactions are grouped by the subsystem or pathway that their identifiers have in BiGG, VMH, KEGG or MetaCyc, so a group may be only a fragment of its pathway.

reaction | equation | compartment | EC | gene rule | PMID
hydroxycinnamoyl-CoA:anthocyanidin 3,5-diglucoside 5-O-glucoside-6'''-O-hydroxycinnamoyltransferase | 4-Coumaroyl-CoA + Pelargonin <-> CoA + Pelargonidin 3-O-beta-D-glucoside 5-O-(6-coumaroyl-beta-D-glucoside) | cytosol | 2.3.1.153 | 375175__SBML_DOTUSBML_DOT__peg_._1731 | -
hydroxycinnamoyl-CoA:anthocyanidin 3,5-diglucoside 5-O-glucoside-6'''-O-hydroxycinnamoyltransferase | Caffeoyl-CoA + Cyanin <-> CoA + Cyanidin 3-glucoside 5-caffeoylglucoside | cytosol | 2.3.1.153 | 375175__SBML_DOTUSBML_DOT__peg_._1731 | -
hydroxycinnamoyl-CoA:anthocyanidin 3,5-diglucoside 5-O-glucoside-6'''-O-hydroxycinnamoyltransferase | Caffeoyl-CoA + Delphin <-> CoA + Delphinidin 3-glucoside 5-caffoyl-glucoside | cytosol | 2.3.1.153 | 375175__SBML_DOTUSBML_DOT__peg_._1731 | -
hydroxycinnamoyl-CoA:anthocyanidin 3,5-diglucoside 5-O-glucoside-6'''-O-hydroxycinnamoyltransferase | 4-Coumaroyl-CoA + Delphin <-> CoA + Delphinidin 3-O-beta-D-glucoside 5-O-(6-coumaroyl-beta-D-glucoside) | cytosol | 2.3.1.153 | 375175__SBML_DOTUSBML_DOT__peg_._1731 | -
hydroxycinnamoyl-CoA:anthocyanidin 3,5-diglucoside 5-O-glucoside-6'''-O-hydroxycinnamoyltransferase | Caffeoyl-CoA + Pelargonin <-> CoA + Pelargonidin 3-glucoside 5-caffeoylglucoside | cytosol | 2.3.1.153 | 375175__SBML_DOTUSBML_DOT__peg_._1731 | -
hydroxycinnamoyl-CoA:anthocyanidin 3,5-diglucoside 5-O-glucoside-6'''-O-hydroxycinnamoyltransferase | 4-Coumaroyl-CoA + Cyanin <-> CoA + Cyanidin 3-O-beta-D-glucoside 5-O-(6-coumaroyl-beta-D-glucoside) | cytosol | 2.3.1.153 | 375175__SBML_DOTUSBML_DOT__peg_._1731 | -